Glutathione metabolism in Homo sapiens
Subsystem of blankName (saracardoso/Metabolic_Models), a genome-scale metabolic model of Homo sapiens. It holds 17 reactions and 33 genes.

1. MAR03933, EC 1.1.1.284
   formylglutathione + H+ + NADH -> hydroxymethylglutathione + NAD+  (cytosol)
   Genes: ADH5
   Evidence: PMID 18288723 Closed in the default model.

2. MAR03937, EC 3.1.2.12
   formylglutathione + H2O -> formate + GSH + H+  (cytosol)
   Genes: ESD
   Evidence: PMID 18288723

3. MAR04116, EC 1.11.1.9, 1.11.1.15
   2 GSH + H2O2 -> GSSG + 2 H2O  (cytosol)
   Genes: GPX7 or PRDX1 or PRDX6 or PRDX5 or GPX8 or PRDX3 or GPX4 or PRDX2 or GPX2 or GPX6 or GPX3 or GPX5 or GPX1
   Evidence: PMID 12427732, 2229017, 25178, 28781, 4209402, 6882790, 7437054 Closed in the default model.

4. MAR03868, EC 1.8.1.7
   GSSG + H+ + NADH -> 2 GSH + NAD+  (cytosol)
   Genes: GSR
   Evidence: PMID 10781871, 12821209, 237878, 31912, 4380255, 8981046, 9621574 Closed in the default model.

5. MAR04175, EC 2.3.2.2, 3.4.11.4
   GSH + H2O -> cys-gly + glutamate  (cytosol)
   Genes: GGT5 or GGT1 or GGTLC2 or GGT7 or GGT2P or GGT6 or GGTLC3
   Evidence: PMID 1968061, 3511062 Closed in the default model.

6. MAR04328, EC 3.4.11.1, 3.4.11.2
   cys-gly + H2O -> cysteine + glycine  (cytosol)
   Genes: LAP3 or NPEPPS or ANPEP
   Evidence: PMID 16189153, 9751082 Closed in the default model.

7. MAR04324, EC 6.3.2.2
   ATP + cysteine + glutamate -> ADP + gamma-glutamyl-cysteine + H+ + Pi  (cytosol)
   Genes: GCLC and GCLM
   Evidence: PMID 10218110, 10978506

8. MAR04326, EC 6.3.2.3
   ATP + gamma-glutamyl-cysteine + glycine -> ADP + GSH + H+ + Pi  (cytosol)
   Genes: GSS
   Evidence: PMID 10978506, 11080313, 2888673 Closed in the default model.

9. MAR08769, EC 2.3.2.2
   alanine [cytosol] + GSH [cytosol] -> (5-L-glutamyl)-L-amino acid [extracellular] + cys-gly [extracellular]
   Genes: GGT5 or GGT1 or GGTLC2 or GGT7 or GGT2P or GGTLC1 or GGT6 Closed in the default model.

10. MAR08770, EC 2.3.2.4
   (5-L-glutamyl)-L-amino acid [extracellular] -> 5-oxoproline [cytosol] + alanine [cytosol]
   Genes: GGCT or GGACT Closed in the default model.

11. MAR03889, EC 3.5.2.9
   5-oxoproline + ATP + 2 H2O -> ADP + glutamate + H+ + Pi  (cytosol)
   Genes: OPLAH
   Evidence: PMID 10078874, 9516961 Closed in the default model.

12. MAR04329, EC 3.4.11.1, 3.4.11.2
   cys-gly + H2O -> cysteine + glycine  (extracellular)
   Genes: LAP3 or NPEPPS or ANPEP
   Evidence: PMID 16189153, 9751082 Closed in the default model.

13. MAR04708, EC 2.3.2.4
   gamma-glutamyl-cysteine -> 5-oxoproline + cysteine  (cytosol)
   Genes: GGCT or GGACT
   Evidence: PMID 6137189

14. MAR04120, EC 1.11.1.9, 1.11.1.15
   2 GSH + H2O2 -> GSSG + 2 H2O  (extracellular)
   Genes: GPX7 or PRDX1 or PRDX6 or PRDX5 or GPX8 or PRDX3 or GPX4 or PRDX2 or GPX2 or GPX6 or GPX3 or GPX5 or GPX1
   Evidence: PMID 12427732, 2229017, 25178, 28781, 4209402, 6882790, 7437054

15. MAR04176, EC 2.3.2.2, 3.4.11.4
   GSH + H2O -> cys-gly + glutamate  (extracellular)
   Genes: GGT5 or GGT1 or GGTLC2 or GGT7 or GGT2P or GGT6 or GGTLC3
   Evidence: PMID 1968061, 3511062

16. MAR03869, EC 1.8.1.7
   GSSG + H+ + NADH -> 2 GSH + NAD+  (mitochondria)
   Genes: GSR
   Evidence: PMID 10781871, 12821209, 237878, 31912, 4380255, 8981046, 9621574

17. MAR04121, EC 1.11.1.9, 1.11.1.15
   2 GSH + H2O2 -> GSSG + 2 H2O  (mitochondria)
   Genes: GPX7 or PRDX1 or PRDX6 or PRDX5 or GPX8 or PRDX3 or GPX4 or PRDX2 or GPX2 or GPX6 or GPX3 or GPX5 or GPX1
   Evidence: PMID 12427732, 2229017, 25178, 28781, 4209402, 6882790, 7437054 Closed in the default model.

Genes: GSR, OPLAH, ADH5, ESD, GPX7, PRDX1, PRDX6, PRDX5, GPX8, PRDX3, GPX4, PRDX2, GPX2, GPX6, GPX3, GPX5, GPX1, GGT5, GGT1, GGTLC2, GGT7, GGT2P, GGT6, GGTLC3, GCLC, GCLM, GSS, LAP3, NPEPPS, ANPEP, GGCT, GGACT, GGTLC1